1423802.4 (emmamglass/ProbioticsAndWomensHealth): Nicotinate and nicotinamide metabolism
Organism: Lentilactobacillus senioris DSM 24302 = JCM 17472
13 reactions and 16 genes.
The model file names no subsystems; reactions are grouped by the subsystem or pathway that their identifiers have in BiGG, VMH, KEGG or MetaCyc, so a group may be only a fragment of its pathway.
Identifiers like lpar:FAM21731_00236 are KEGG genes, often of other species, which seem to stand in for this genome's matching genes.

- ATP + NAD <=> NADP + ADP + H+ in the cytosol. Rxnbwi-19.X (EC 2.7.1.23), encoded by lpar:FAM21731_00236.
- Nicotinamide ribonucleotide + ATP <=> NAD + PPi in the cytosol. Atp:Nicotinamide-Nucleotide Adenylyltransferase, Nucleus (EC 2.7.7.1, 2.7.7.18), encoded by ccel:CCDG5_0474 or mul:MUL_3692 or smf:Smon_0517 or lbh:Lbuc_1204.
- Nicotinate ribonucleotide + ATP => Deamido-NAD + PPi in the cytosol. Atp:Nicotinamide-Nucleotide Adenylyltransferase, Nucleus (EC 2.7.7.1, 2.7.7.18), encoded by ccel:CCDG5_0474 or mul:MUL_3692 or smf:Smon_0517 or lbh:Lbuc_1204.
- ATP + NH3 + Deamido-NAD => NAD + PPi + AMP + 2 H+ in the cytosol. Nad(+) Synthetase (EC 6.3.1.5, 6.3.5.1), encoded by lpg:BB562_14170.
- Nicotinamide + H2O <=> Niacin + NH3 in the cytosol. Nicotinamidase (EC 3.5.1.19, 3.5.1.4), encoded by tba:TERMP_01639 or afg:AFULGI_00024210.
- PPi + Nicotinate ribonucleotide <=> PRPP + Niacin in the cytosol. Nicotinate Phosphoribosyltransferase (EC 2.4.2.11), encoded by lcu:PL11_007410 or aaxa:NCTC10138_01451.
- Nicotinate D-ribonucleoside + Phosphate <=> H+ + Niacin + Ribose 1-phosphate in the cytosol. Nicotinate D-ribonucleoside:orthophosphate ribosyltransferase (EC 2.4.2.1), encoded by lbn:LBUCD034_1744.
- Phosphate + N-Ribosylnicotinamide <=> H+ + Nicotinamide + Ribose 1-phosphate in the cytosol. N-Ribosylnicotinamide:orthophosphate ribosyltransferase (EC 2.4.2.1), encoded by lbn:LBUCD034_1744.
- H2O + Nicotinamide ribonucleotide <=> N-Ribosylnicotinamide + Phosphate in the cytosol. Nicotinamide ribonucleotide phosphohydrolase (EC 3.1.3.5), encoded by bana:BARAN1_0251 or ptb:DER53_02335.
- H2O + N-Ribosylnicotinamide => beta-D-Ribofuranose + H+ + Nicotinamide in the cytosol. N-ribosylnicotinamide ribohydrolase (EC 3.2.2.-, 3.2.2.1), encoded by lcu:PL11_002415 or lbh:Lbuc_0117.
- ATP + N-Ribosylnicotinamide <=> ADP + H+ + Nicotinamide ribonucleotide in the cytosol. ATP:N-ribosylnicotinamide 5'-phosphotransferase (EC 2.7.1.22), encoded by smf:Smon_0517.
- H2O + Nicotinamide ribonucleotide <=> NH3 + Nicotinate ribonucleotide in the cytosol. Nicotinamide-D-ribonucleotide amidohydrolase (EC 3.5.1.42), encoded by lzy:LZ3411_1586.
- H2O + Nicotinate ribonucleotide => Nicotinate D-ribonucleoside + Phosphate in the cytosol. Nicotinate D-ribonucleotide phosphohydrolase (EC 3.1.3.5), encoded by bana:BARAN1_0251 or ptb:DER53_02335.